One subsystem of AGORA2 Staphylococcus aureus M0104, a genome-scale metabolic model of Staphylococcus aureus M0104, version 2.01: 3 reactions and 8 genes.

reaction | equation | compartment | EC | gene rule | PMID
Superoxide Dismutase | 2 H+ + 2 superoxide -> Hydrogen peroxide + O2 | cytosol | 1.15.1.1 | (B952_RS15550 or B952_RS08170) or (B952_RS15550 or B952_RS08170) | -
hydrogen peroxide reductase (thioredoxin) | Hydrogen peroxide + Reduced thioredoxin -> 2 H2O + Oxidized thioredoxin | cytosol | 1.11.1.7 | B952_RS11505 or B952_RS13195 or B952_RS06715 or B952_RS11475 or B952_RS17530 | -
Hydrogen-Peroxide:Hydrogen-Peroxide Oxidoreductase Ec:1.11.1.6 | 2 Hydrogen peroxide -> 2 H2O + O2 | cytosol | 1.11.1.6 | B952_RS14195 | -

Genes: B952_RS15550, B952_RS08170, B952_RS11505, B952_RS13195, B952_RS06715, B952_RS11475, B952_RS17530, B952_RS14195

Subsystem: ROS detoxification